Peptide metabolism in Clostridium clostridioforme 90A4
Subsystem of AGORA2 Clostridium clostridioforme 90A4, a genome-scale metabolic model of Clostridium clostridioforme 90A4, version 2.01. It holds 19 reactions and 5 genes.

reaction | equation | compartment | EC | gene rule | PMID
alpha-amino acid:NAD+ oxidoreductase (deaminating) | alpha-Amino acid + H2O + NAD+ <=> 2-Oxocarboxylate + NADH + Ammonium | cytosol | - | WP_002587582.1 | -
Hydrolysis of L-alanyl-L-aspartate | L-alanyl-L-aspartate + H2O <=> L-alanine + L-aspartate | cytosol | 3.4.11.23 | (WP_002587387.1 or HMPREF1081_RS12010) or HMPREF1081_RS16530 or HMPREF1081_RS26675 | -
Hydrolysis of L-alanyl-L-glutamine | L-alanyl-L-glutamine + H2O <=> L-alanine + L-glutamine | cytosol | 3.4.11.23 | (HMPREF1081_RS12010 or WP_002587387.1) or HMPREF1081_RS16530 or HMPREF1081_RS26675 | -
Hydrolysis of L-alanyl-L-glutamate | L-alanyl-L-glutamate + H2O <=> L-alanine + L-glutamate | cytosol | 3.4.11.23 | (HMPREF1081_RS12010 or WP_002587387.1) or HMPREF1081_RS16530 or HMPREF1081_RS26675 | -
Hydrolysis of L-alanylglycine | L-alanylglycine + H2O <=> L-alanine + Glycine | cytosol | 3.4.11.23 | (HMPREF1081_RS12010 or WP_002587387.1) or HMPREF1081_RS16530 or HMPREF1081_RS26675 | -
Hydrolysis of L-alanyl-L-histidine | L-alanyl-L-histidine + H2O <=> L-alanine + L-histidine | cytosol | 3.4.11.23 | (WP_002587387.1 or HMPREF1081_RS12010) or HMPREF1081_RS16530 or HMPREF1081_RS26675 | -
Hydrolysis of L-alanyl-L-leucine | L-alanyl-L-leucine + H2O <=> L-alanine + L-leucine | cytosol | 3.4.11.23 | (WP_002587387.1 or HMPREF1081_RS12010) or HMPREF1081_RS16530 or HMPREF1081_RS26675 | -
Hydrolysis of L-alanyl-L-threonine | L-alanyl-L-threonine + H2O <=> L-alanine + L-threonine | cytosol | 3.4.11.23 | (HMPREF1081_RS12010 or WP_002587387.1) or HMPREF1081_RS16530 or HMPREF1081_RS26675 | -
Hydrolysis of L-methionyl-L-alanine | H2O + L-methionyl-L-alanine <=> L-alanine + L-methionine | cytosol | 3.4.11.23 | (HMPREF1081_RS12010 or WP_002587387.1) or HMPREF1081_RS16530 or HMPREF1081_RS26675 | -
Hydrolysis of Glycyl-L-methionine | Glycyl-L-methionine + H2O <=> Glycine + L-methionine | cytosol | 3.4.11.23 | (HMPREF1081_RS12010 or WP_002587387.1) or HMPREF1081_RS16530 or HMPREF1081_RS26675 | -
Hydrolysis of Glycyl-L-asparagine | Glycyl-L-asparagine + H2O <=> L-asparagine + Glycine | cytosol | 3.4.11.23 | (WP_002587387.1 or HMPREF1081_RS12010) or HMPREF1081_RS16530 or HMPREF1081_RS26675 | -
Hydrolysis of Glycyl-L-aspartate | Glycyl-L-aspartate + H2O <=> L-aspartate + Glycine | cytosol | 3.4.11.23 | (HMPREF1081_RS12010 or WP_002587387.1) or HMPREF1081_RS16530 or HMPREF1081_RS26675 | -
Hydrolysis of Glycyl-L-glutamine | Glycyl-L-glutamine + H2O <=> L-glutamine + Glycine | cytosol | 3.4.11.23 | (WP_002587387.1 or HMPREF1081_RS12010) or HMPREF1081_RS16530 or HMPREF1081_RS26675 | -
Hydrolysis of Glycyl-L-glutamate | Glycyl-L-glutamate + H2O <=> L-glutamate + Glycine | cytosol | 3.4.11.23 | (WP_002587387.1 or HMPREF1081_RS12010) or HMPREF1081_RS16530 or HMPREF1081_RS26675 | -
Hydrolysis of Glycylleucine | Glycylleucine + H2O <=> Glycine + L-leucine | cytosol | 3.4.11.2 | (HMPREF1081_RS12010 or WP_002587387.1) or HMPREF1081_RS16530 or HMPREF1081_RS26675 | -
Hydrolysis of Glycylphenylalanine | Glycylphenylalanine + H2O <=> Glycine + L-phenylalanine | cytosol | 3.4.11.2 | (HMPREF1081_RS12010 or WP_002587387.1) or HMPREF1081_RS16530 or HMPREF1081_RS26675 | -
Hydrolysis of Prolylglycine | Glycylproline + H2O <=> Glycine + L-proline | cytosol | 3.4.13.18 | (HMPREF1081_RS12010 or WP_002587387.1) or HMPREF1081_RS16530 or HMPREF1081_RS26675 | -
Hydrolysis of Glycyl-L-tyrosine | Glycyl-L-tyrosine + H2O <=> Glycine + L-tyrosine | cytosol | 3.4.11.23 | (WP_002587387.1 or HMPREF1081_RS12010) or HMPREF1081_RS16530 or HMPREF1081_RS26675 | -
Gly-Cys aminopeptidase | Gly-Cys + H2O => L-cysteine + Glycine | cytosol | - | (WP_002587387.1 or HMPREF1081_RS12010) or HMPREF1081_RS16530 or HMPREF1081_RS26675 | -